Cardiolipin Biosynthesis CL(20:3(11Z,14Z,17Z)/18:0/18:2(9Z,12Z)/18:0) (SMP0318671)

Organism: Mus musculus
Category: Metabolite Pathway / Metabolic

Reactions among these elements
1. Dihydroxyacetone phosphate + NADH => Glycerol 3-phosphate + NAD; catalysed by Glycerol-3-phosphate dehydrogenase [NAD(+)], cytoplasmic (Gpd1)

Proteins
Glycerol-3-phosphate dehydrogenase [NAD(+)], cytoplasmic (Gpd1, P13707); Glycerol-3-phosphate dehydrogenase [NAD(+)], cytoplasmic (Gpd1, Q5DTS5); 1-Acyl-sn-glycerol-3-phosphate acyltransferase epsilon (Agpat5, Q9D1E8); 1-acyl-sn-glycerol-3-phosphate acyltransferase epsilon (Agpat5, Q8CGN6); Phosphatidate cytidylyltransferase 2 (Cds2, Q99L43); Phosphatidate cytidylyltransferase 2 (Cds2, Q6NSU1); CDP-diacylglycerol--glycerol-3-phosphate 3-phosphatidyltransferase, mitochondrial (Pgs1, Q8BHF7); CDP-diacylglycerol--glycerol-3-phosphate 3-phosphatidyltransferase, mitochondrial (Pgs1, Q8R4R7); Phosphatidylglycerophosphatase and protein-tyrosine phosphatase 1 (Ptpmt1, Q66GT5); Phosphatidylglycerophosphatase and protein-tyrosine phosphatase 1 (Ptpmt1, Q9D622); Glycerol-3-phosphate acyltransferase; Cardiolipin synthase

Genes in the diagram
Gpam, Crls1

Metabolites
CDP-DG(18:2(9Z,12Z)/18:0); Coenzyme A; Cytidine monophosphate; Cytidine triphosphate; Dihydroxyacetone phosphate; Eicosatrienoyl-CoA; Glycerol 3-phosphate; Hydrogen Ion; NAD; NADH; PG(16:0/16:0); Phosphate; Pyrophosphate; Stearoyl-CoA; Water

Description
Cardiolipin (CL) is an important component of the inner mitochondrial membrane where it constitutes about 20% of the total lipid composition. It is essential for the optimal function of numerous enzymes that are involved in mitochondrial energy metabolism (Wikipedia). Cardiolipin biosynthesis occurs mainly in the mitochondria, but there also exists an alternative synthesis route for CDP-diacylglycerol that takes place in the endoplasmic reticulum. This second route may supplement this pathway. All membrane-localized enzymes are coloured dark green in the image. First, dihydroxyacetone phosphate (or glycerone phosphate) from glycolysis is used by the cytosolic enzyme glycerol-3-phosphate dehydrogenase [NAD(+)] to synthesize sn-glycerol 3-phosphate. Second, the mitochondrial outer membrane enzyme glycerol-3-phosphate acyltransferase esterifies an acyl-group to the sn-1 position of sn-glycerol 3-phosphate to form 1-acyl-sn-glycerol 3-phosphate (lysophosphatidic acid or LPA). Third, the enzyme 1-acyl-sn-glycerol-3-phosphate acyltransferase converts LPA into phosphatidic acid (PA or 1,2-diacyl-sn-glycerol 3-phosphate) by esterifying an acyl-group to the sn-2 position of the glycerol backbone. PA is then transferred to the inner mitochondrial membrane to continue cardiolipin synthesis. Fourth, magnesium-dependent phosphatidate cytidylyltransferase catalyzes the conversion of PA into CDP-diacylglycerol. Fifth, CDP-diacylglycerol--glycerol-3-phosphate 3-phosphatidyltransferase synthesizes phosphatidylglycerophosphate (PGP). Sixth, phosphatidylglycerophosphatase and protein-tyrosine phosphatase dephosphorylates PGP to form phosphatidylglycerol (PG). Last, cardiolipin synthase catalyzes the synthesis of cardiolipin by transferring a phosphatidyl group from a second CDP-diacylglycerol to PG. It requires a divalent metal cation cofactor.

References
PMID 3027100, PMID 3755721, PMID 3015943, PMID 1721057, PMID 16682971, PMID 16141072